Alcanivorax-pacificus (paromita98/RECONSTRUCTION-OF-GENOME-SCALE-METABOLIC-MODEL): UDP-N-acetyl-D-galactosamine biosynthesis II
Organism: Isoalcanivorax pacificus
11 reactions and 5 genes.

1. ATP:D-glucose 6-phosphotransferase (rxn00216_c0), EC 2.7.1.1, 2.7.1.2
   ATP + D-Glucose -> H+ + ADP + D-glucose-6-phosphate  (cytosol)

2. D-glucose-6-phosphate aldose-ketose-isomerase (rxn00558_c0), EC 5.3.1.9
   D-glucose-6-phosphate <-> D-fructose-6-phosphate  (cytosol)
   Genes: NZ_CP004387_1_2322326_2320737

3. beta-D-Glucose 6-phosphate ketol-isomerase (rxn02380_c0), EC 5.3.1.9
   beta-D-Glucose 6-phosphate <-> D-fructose-6-phosphate  (cytosol)
   Genes: NZ_CP004387_1_2322326_2320737

4. alpha-D-Glucose 6-phosphate ketol-isomerase (rxn01977_c0), EC 5.3.1.9
   D-glucose-6-phosphate <-> beta-D-Glucose 6-phosphate  (cytosol)
   Genes: NZ_CP004387_1_2322326_2320737

5. ATP:beta-D-glucose 6-phosphotransferase (rxn01169_c0), EC 2.7.1.1, 2.7.1.2
   ATP + beta-D-Glucose -> H+ + ADP + beta-D-Glucose 6-phosphate  (cytosol)

6. Acetyl-CoA:D-glucosamine-6-phosphate N-acetyltransferase (rxn01483_c0), EC 2.3.1.4
   Acetyl-CoA + D-Glucosamine phosphate -> H+ + CoA + N-Acetyl-D-glucosamine 6-phosphate  (cytosol)
   Genes: NZ_CP004387_1_2099189_2100298 or NZ_CP004387_1_378235_377171

7. N-Acetyl-D-glucosamine 1-phosphate 1,6-phosphomutase (rxn01505_c0), EC 5.4.2.3, 2.7.5.2
   N-Acetyl-D-glucosamine 6-phosphate <-> N-Acetyl-D-glucosamine1-phosphate  (cytosol)

8. UTP:N-acetyl-alpha-D-glucosamine-1-phosphate uridylyltransferase (rxn00293_c0), EC 2.7.7.23
   UTP + N-Acetyl-D-glucosamine1-phosphate <-> PPi + UDP-N-acetylglucosamine  (cytosol)
   Genes: NZ_CP004387_1_4085842_4084487

9. UDP-N-acetyl-D-glucosamine 4-epimerase (rxn00295_c0), EC 5.1.3.2
   UDP-N-acetylglucosamine <-> UDP-N-acetyl-D-galactosamine  (cytosol)
   Genes: NZ_CP004387_1_2345782_2344787

10. ATP:alpha-D-glucose 6-phosphotransferase (rxn15249_c0), EC 2.7.1.1, 2.7.1.2
   ATP + ALPHA-D-GLUCOSE -> H+ + ADP + 6-O-phosphonato-alpha-D-glucopyranose  (cytosol)

11. alpha-D-Glucose 6-phosphate ketol-isomerase (rxn15364_c0), EC 5.3.1.9
   6-O-phosphonato-alpha-D-glucopyranose <-> 6-O-phosphonato-beta-D-fructofuranose  (cytosol)
   Genes: NZ_CP004387_1_2322326_2320737

Genes: NZ_CP004387_1_4085842_4084487, NZ_CP004387_1_2345782_2344787, NZ_CP004387_1_2322326_2320737, NZ_CP004387_1_2099189_2100298, NZ_CP004387_1_378235_377171